AGORA2 Streptococcus agalactiae str Gottschalk 999B: Starch and sucrose metabolism
Organism: Streptococcus agalactiae str Gottschalk 999B
19 reactions and 12 genes.

reaction | equation | compartment | EC | gene rule | PMID
beta-fructofuranosidase | H2O + Sucrose 6-phosphate → D-Fructose + D-Glucose 6-phosphate | cytosol | 3.2.1.26 | - | -
glycogen synthase (ADPGlc) | ADP alpha-D-glucoside(2-) → ADP + Glycogen + H+ | cytosol | 2.4.1.21 | SAG0216_RS116910 | -
glycogen phosphorylase | Glycogen + phosphate → D-Glucose 1-phosphate | cytosol | - | glgP or SAG0216_RS119785 | -
3 phospho D glyceroyl phosphate alpha D glucose 1 phosphate 6 phosphotransferase | 3-Phospho-D-glyceroyl phosphate + D-Glucose 1-phosphate → 3-Phospho-D-glycerate + Alpha-D-Glucose 1,6-bisphosphate | cytosol | - | SAG0216_RS116630 | -
D Glucose 1 phosphate D glucose 1 phosphate 6 phosphotransferase irreversible | 2 D-Glucose 1-phosphate + H+ → Alpha-D-Glucose 1,6-bisphosphate + D-glucose | cytosol | - | WP_001062640.1 | -
Sucrose:sucrose 1F-beta-D-fructosyltransferase | 2 Sucrose ⇌ 1F-beta-D-Fructosylsucrose + D-glucose | cytosol | - | QOR44_RS01680 or SAG0216_RS112675 | -
Maltodextrin phosphorylase (maltopentaose) | maltopentaose + phosphate ⇌ D-Glucose 1-phosphate + Maltotetraose | cytosol | 2.4.1.1 | glgP or SAG0216_RS119785 | -
Maltodextrin phosphorylase (maltohexaose) | Maltohexaose + phosphate ⇌ D-Glucose 1-phosphate + maltopentaose | cytosol | 2.4.1.1 | SAG0216_RS119785 or glgP | -
Maltodextrin phosphorylase (maltoheptaose) | maltoheptaose + phosphate ⇌ D-Glucose 1-phosphate + Maltohexaose | cytosol | 2.4.1.1 | SAG0216_RS119785 or glgP | -
Amylomaltase (maltohexaose) | Maltose + Maltohexaose → D-glucose + maltoheptaose | cytosol | 2.4.1.25 | SAG0216_RS119780 | -
Amylomaltase (maltopentaose) | Maltose + maltopentaose → D-glucose + Maltohexaose | cytosol | 2.4.1.25 | SAG0216_RS119780 | -
Amylomaltase (maltotetraose) | Maltose + Maltotetraose → D-glucose + maltopentaose | cytosol | 2.4.1.25 | SAG0216_RS119780 | -
maltose-6-phosphate hydrolase | H2O + Maltose 6-phosphate → D-Glucose 6-phosphate + D-glucose | cytosol | 3.2.1.122 | - | -
Maltodextrin Glucosidase (Maltotriose) | H2O + maltotriose → D-glucose + Maltose | cytosol | 3.2.1.20 | - | -
Amylomaltase (maltotriose) | Maltose + maltotriose → D-glucose + Maltotetraose | cytosol | 2.4.1.25 | SAG0216_RS119780 | -
maltose O-acetyltransferase | Acetyl-CoA + Maltose ⇌ Acetyl-maltose + CoA | cytosol | 2.3.1.79 | SAG0216_RS114270 | -
pullulane hydrolysis by alpha-1,6 pullulanase and alpha-amylase | 399 H2O + pullulan (n=1200 repeat units, alpha-1,4 and alph-1,6 bounds) → 400 maltotriose | extracellular space | 3.2.1.41 | - | -
trehalose-6-phosphate hydrolase | H2O + alpha,alpha-Trehalose 6-phosphate → D-Glucose 6-phosphate + D-glucose | cytosol | 3.2.1.93 | SAG0216_RS115745 | -
Alpha, Alpha-Trehalase | H2O + Trehalose → 2 D-glucose | cytosol | 3.2.1.28 | WP_000966715.1 or SAG0216_RS117745 | -

Genes: SAG0216_RS119780, SAG0216_RS116630, WP_001062640.1, glgP, SAG0216_RS119785, SAG0216_RS116910, SAG0216_RS114270, QOR44_RS01680, SAG0216_RS112675, SAG0216_RS115745, WP_000966715.1, SAG0216_RS117745